Terpenoid backbone biosynthesis in Citrobacter amalonaticus
Subsystem of KBase model GCF_001558935.1, a genome-scale metabolic model of Citrobacter amalonaticus. It holds 13 reactions and 9 genes.
The model file names no subsystems; reactions are grouped by the subsystem or pathway that their identifiers have in BiGG, VMH, KEGG or MetaCyc, so a group may be only a fragment of its pathway.

1. dimethyallyl diphosphate:NADP+ oxidoreductase, EC 1.17.1.2
   NADPH + H+ + 1-Hydroxy-2-methyl-2-butenyl 4-diphosphate → H2O + NADP + DMAPP  (cytosol)
   Genes: AL524_RS22605

2. Isopentenyl-diphosphate delta3-delta2-isomerase, EC 5.3.3.2
   Isopentenyldiphosphate ⇌ DMAPP  (cytosol)
   Genes: AL524_RS07165

3. Dimethylallyl-diphosphate:isopentenyl-diphosphate, EC 2.5.1.1
   Isopentenyldiphosphate + DMAPP → PPi + H+ + Geranyldiphosphate  (cytosol)
   Genes: AL524_RS24185 and AL524_RS21025

4. Geranyl-diphosphate:isopentenyl-diphosphate geranyltrans-transferase, EC 2.5.1.10
   Isopentenyldiphosphate + Geranyldiphosphate → PPi + H+ + Farnesyldiphosphate  (cytosol)
   Genes: AL524_RS24185 and AL524_RS21025

5. trans,trans-Farnesyl-diphosphate:isopentenyl-diphosphate farnesyltranstransferase, EC 2.5.1.29
   Isopentenyldiphosphate + Farnesyldiphosphate → PPi + H+ + Geranylgeranyl diphosphate  (cytosol)
   Genes: AL524_RS24185

6. Undecaprenyl diphosphate synthase, EC 2.5.1.31
   8 Isopentenyldiphosphate + Farnesyldiphosphate ⇌ 8 PPi + 8 H+ + Bactoprenyl diphosphate  (cytosol)
   Genes: AL524_RS21800

7. 1-Deoxy-D-xylulose-5-phosphate isomeroreductase, EC 1.1.1.267
   NADP + 2-C-methyl-D-erythritol4-phosphate ⇌ NADPH + H+ + 1-deoxy-D-xylulose5-phosphate  (cytosol)
   Genes: AL524_RS21805

8. 1-hydroxy-2-methyl-2-(E)-butenyl 4-diphosphate reductase (dmpp), EC 1.17.1.2
   NADH + H+ + 1-Hydroxy-2-methyl-2-butenyl 4-diphosphate → H2O + NAD + DMAPP  (cytosol)
   Genes: AL524_RS22605

9. isopentenyl-diphosphate:NAD+ oxidoreductase, EC 1.17.1.2
   NADH + H+ + 1-Hydroxy-2-methyl-2-butenyl 4-diphosphate → H2O + NAD + Isopentenyldiphosphate  (cytosol)
   Genes: AL524_RS22605

10. CTP: 2-C-Methyl-D-erythritol 4-phosphate cytidylyltransferase, EC 2.7.7.60
   CTP + 2-C-methyl-D-erythritol4-phosphate ⇌ PPi + 4--cytidine5-diphospho-2-C-methyl-D-erythritol  (cytosol)
   Genes: AL524_RS08115

11. ATP:4-(Cytidine 5'-diphospho)-2-C-methyl-D-erythritol 2-phosphotransferase, EC 2.7.1.148
   ATP + 4--cytidine5-diphospho-2-C-methyl-D-erythritol ⇌ ADP + H+ + 2-phospho-4--cytidine5-diphospho-2-C-methyl-D-erythritol  (cytosol)
   Genes: AL524_RS14010

12. 2-Phospho-4-(cytidine 5'-diphospho)-2-C-methyl-D-erythritol CMP-lyase (cyclizing), EC 4.6.1.12
   2-phospho-4--cytidine5-diphospho-2-C-methyl-D-erythritol ⇌ CMP + 2-C-methyl-D-erythritol2-4-cyclodiphosphate  (cytosol)
   Genes: AL524_RS08120

13. isopentenyl-diphosphate:NAD(P)+ oxidoreductase, EC 1.17.1.2
   NADPH + H+ + 1-Hydroxy-2-methyl-2-butenyl 4-diphosphate → H2O + NADP + Isopentenyldiphosphate  (cytosol)
   Genes: AL524_RS22605

Genes: AL524_RS22605, AL524_RS24185, AL524_RS21805, AL524_RS07165, AL524_RS08120, AL524_RS14010, AL524_RS08115, AL524_RS21025, AL524_RS21800